coenzyme M biosynthesis II in an organism or community that the file does not name
Subsystem of Leptolyngbya_sp.O-77 (paromita98/RECONSTRUCTION-OF-GENOME-SCALE-METABOLIC-MODEL), a genome-scale metabolic model of an organism or community that the file does not name. It holds 7 reactions and 4 genes.

1. L-Aspartate:2-oxoglutarate aminotransferase, EC 2.6.1.1
   2-Oxoglutarate + L-Aspartate <-> L-Glutamate + Oxaloacetate  (cytosol)
   Genes: NZ_AP017367_1_1030362_1029211

2. L-Phenylalanine:2-oxoglutarate aminotransferase, EC 2.6.1.1, 2.6.1.57, 2.6.1.27
   2-Oxoglutarate + L-Phenylalanine <-> L-Glutamate + Phenylpyruvate  (cytosol)
   Genes: NZ_AP017367_1_1030362_1029211 or NZ_AP017367_1_4654066_4652891 or NZ_AP017367_1_504158_505339

3. L-Tyrosine:2-oxoglutarate aminotransferase, EC 2.6.1.1
   2-Oxoglutarate + L-Tyrosine <-> L-Glutamate + p-hydroxyphenylpyruvate  (cytosol)
   Genes: NZ_AP017367_1_1030362_1029211 or NZ_AP017367_1_4654066_4652891 or NZ_AP017367_1_504158_505339

4. L-Cysteine:2-oxoglutarate aminotransferase, EC 2.6.1.1
   2-Oxoglutarate + L-Cysteine <-> L-Glutamate + Mercaptopyruvate  (cytosol)
   Genes: NZ_AP017367_1_1030362_1029211 or NZ_AP017367_1_2435402_2436535

5. L-Cysteate:2-oxoglutarate aminotransferase, EC 2.6.1.1
   2-Oxoglutarate + L-Cysteate <-> L-Glutamate + 3-Sulfopyruvate  (cytosol)
   Genes: NZ_AP017367_1_1030362_1029211

6. 3-Sulfino-L-alanine:2-oxoglutarate aminotransferase, EC 2.6.1.1
   2-Oxoglutarate + 3-Sulfinoalanine <-> L-Glutamate + 3-Sulfinopyruvate  (cytosol)
   Genes: NZ_AP017367_1_1030362_1029211

7. L-erythro-4-Hydroxyglutamate:2-oxoglutarate aminotransferase, EC 2.6.1.1
   2-Oxoglutarate + (2S,4R)-2-amino-4-hydroxypentanedioate <-> L-Glutamate + (2R)-2-hydroxy-4-oxopentanedioate  (cytosol)
   Genes: NZ_AP017367_1_1030362_1029211

Genes: NZ_AP017367_1_1030362_1029211, NZ_AP017367_1_4654066_4652891, NZ_AP017367_1_504158_505339, NZ_AP017367_1_2435402_2436535